Pathway: Metabolic pathways - Chlamydia trachomatis L1/1322/p2 (part 1 of 3)
KEGG pathway ctrp01100
Organism: Chlamydia trachomatis L1/1322/p2 (Prokaryotes > Bacteria > Chlamydiota > Chlamydia)
The steps and any description are KEGG's general ones. This genome's genes are matched to them by orthology.
Class: Pathway map

## Fatty acid biosynthesis, elongation (module M00083, complete in this genome)
1. Acetyl-[acyl-carrier protein] + Malonyl-[acyl-carrier protein] <=> Acetoacetyl-[acp]. Acetyl-[acyl-carrier protein] + Malonyl-[acyl-carrier protein] <=> Acetoacetyl-[acp] + CO2 + Acyl-carrier protein (R04355, EC 2.3.1.179). Catalysed by 3-oxoacyl-[acyl-carrier-protein] synthase II: L11322_00819.
2. Acetoacetyl-[acp] <=> (3R)-3-Hydroxybutanoyl-[acyl-carrier protein]. (3R)-3-Hydroxybutanoyl-[acyl-carrier protein] + NADP+ <=> Acetoacetyl-[acp] + NADPH + H+ (R04533, EC 1.1.1.100). Catalysed by 3-oxoacyl-[acyl-carrier protein] reductase: L11322_00243.
3. (3R)-3-Hydroxybutanoyl-[acyl-carrier protein] <=> But-2-enoyl-[acyl-carrier protein]. (3R)-3-Hydroxybutanoyl-[acyl-carrier protein] <=> But-2-enoyl-[acyl-carrier protein] + H2O (R04428, EC 4.2.1.59). Catalysed by 3-hydroxyacyl-[acyl-carrier-protein] dehydratase: L11322_00559.
4. But-2-enoyl-[acyl-carrier protein] <=> Butyryl-[acp]. Butyryl-[acp] + NAD+ <=> But-2-enoyl-[acyl-carrier protein] + NADH + H+ (R04429, EC 1.3.1.9). Catalysed by enoyl-[acyl-carrier protein] reductase I: L11322_00105. Alternatively: Butyryl-[acp] + NADP+ <=> But-2-enoyl-[acyl-carrier protein] + NADPH + H+ (R04430, EC 1.3.1.10). Catalysed by enoyl-[acyl-carrier protein] reductase I: L11322_00105.
5. Butyryl-[acp] + Malonyl-[acyl-carrier protein] <=> 3-Oxohexanoyl-[acp]. Butyryl-[acp] + Malonyl-[acyl-carrier protein] <=> 3-Oxohexanoyl-[acp] + CO2 + Acyl-carrier protein (R04952, EC 2.3.1.179). Catalysed by 3-oxoacyl-[acyl-carrier-protein] synthase II: L11322_00819.
6. 3-Oxohexanoyl-[acp] <=> (3R)-3-Hydroxyhexanoyl-[acyl-carrier protein]. (3R)-3-Hydroxyhexanoyl-[acyl-carrier protein] + NADP+ <=> 3-Oxohexanoyl-[acp] + NADPH + H+ (R04953, EC 1.1.1.100). Catalysed by 3-oxoacyl-[acyl-carrier protein] reductase: L11322_00243.
7. (3R)-3-Hydroxyhexanoyl-[acyl-carrier protein] <=> trans-Hex-2-enoyl-[acp]. (3R)-3-Hydroxyhexanoyl-[acyl-carrier protein] <=> trans-Hex-2-enoyl-[acp] + H2O (R04954, EC 4.2.1.59). Catalysed by 3-hydroxyacyl-[acyl-carrier-protein] dehydratase: L11322_00559.
8. trans-Hex-2-enoyl-[acp] <=> Hexanoyl-[acp]. Hexanoyl-[acp] + NAD+ <=> trans-Hex-2-enoyl-[acp] + NADH + H+ (R04955, EC 1.3.1.9). Catalysed by enoyl-[acyl-carrier protein] reductase I: L11322_00105. Alternatively: Hexanoyl-[acp] + NADP+ <=> trans-Hex-2-enoyl-[acp] + NADPH + H+ (R04956, EC 1.3.1.10). Catalysed by enoyl-[acyl-carrier protein] reductase I: L11322_00105.
9. Hexanoyl-[acp] + Malonyl-[acyl-carrier protein] <=> 3-Oxooctanoyl-[acp]. Hexanoyl-[acp] + Malonyl-[acyl-carrier protein] <=> 3-Oxooctanoyl-[acp] + CO2 + Acyl-carrier protein (R04957, EC 2.3.1.179). Catalysed by 3-oxoacyl-[acyl-carrier-protein] synthase II: L11322_00819.
10. 3-Oxooctanoyl-[acp] <=> (3R)-3-Hydroxyoctanoyl-[acyl-carrier protein]. (3R)-3-Hydroxyoctanoyl-[acyl-carrier protein] + NADP+ <=> 3-Oxooctanoyl-[acp] + NADPH + H+ (R04536, EC 1.1.1.100). Catalysed by 3-oxoacyl-[acyl-carrier protein] reductase: L11322_00243.
11. (3R)-3-Hydroxyoctanoyl-[acyl-carrier protein] <=> trans-Oct-2-enoyl-[acp]. (3R)-3-Hydroxyoctanoyl-[acyl-carrier protein] <=> trans-Oct-2-enoyl-[acp] + H2O (R04537, EC 4.2.1.59). Catalysed by 3-hydroxyacyl-[acyl-carrier-protein] dehydratase: L11322_00559.
12. trans-Oct-2-enoyl-[acp] <=> Octanoyl-[acp]. Octanoyl-[acp] + NAD+ <=> trans-Oct-2-enoyl-[acp] + NADH + H+ (R04958, EC 1.3.1.9). Catalysed by enoyl-[acyl-carrier protein] reductase I: L11322_00105. Alternatively: Octanoyl-[acp] + NADP+ <=> trans-Oct-2-enoyl-[acp] + NADPH + H+ (R04959, EC 1.3.1.10). Catalysed by enoyl-[acyl-carrier protein] reductase I: L11322_00105.
13. Octanoyl-[acp] + Malonyl-[acyl-carrier protein] <=> 3-Oxodecanoyl-[acp]. Octanoyl-[acp] + Malonyl-[acyl-carrier protein] <=> 3-Oxodecanoyl-[acp] + CO2 + Acyl-carrier protein (R04960, EC 2.3.1.179). Catalysed by 3-oxoacyl-[acyl-carrier-protein] synthase II: L11322_00819.
14. 3-Oxodecanoyl-[acp] <=> (3R)-3-Hydroxydecanoyl-[acyl-carrier protein]. (3R)-3-Hydroxydecanoyl-[acyl-carrier protein] + NADP+ <=> 3-Oxodecanoyl-[acp] + NADPH (R04534, EC 1.1.1.100). Catalysed by 3-oxoacyl-[acyl-carrier protein] reductase: L11322_00243.
15. (3R)-3-Hydroxydecanoyl-[acyl-carrier protein] <=> trans-Dec-2-enoyl-[acp]. (3R)-3-Hydroxydecanoyl-[acyl-carrier protein] <=> trans-Dec-2-enoyl-[acp] + H2O (R04535, EC 4.2.1.59). Catalysed by 3-hydroxyacyl-[acyl-carrier-protein] dehydratase: L11322_00559.
16. trans-Dec-2-enoyl-[acp] <=> Decanoyl-[acp]. Decanoyl-[acp] + NAD+ <=> trans-Dec-2-enoyl-[acp] + NADH + H+ (R04961, EC 1.3.1.9). Catalysed by enoyl-[acyl-carrier protein] reductase I: L11322_00105. Alternatively: Decanoyl-[acp] + NADP+ <=> trans-Dec-2-enoyl-[acp] + NADPH + H+ (R04962, EC 1.3.1.10). Catalysed by enoyl-[acyl-carrier protein] reductase I: L11322_00105.
17. Decanoyl-[acp] + Malonyl-[acyl-carrier protein] <=> 3-Oxododecanoyl-[acp]. Decanoyl-[acp] + Malonyl-[acyl-carrier protein] <=> 3-Oxododecanoyl-[acp] + CO2 + Acyl-carrier protein (R04963, EC 2.3.1.179). Catalysed by 3-oxoacyl-[acyl-carrier-protein] synthase II: L11322_00819.
18. 3-Oxododecanoyl-[acp] <=> (3R)-3-Hydroxydodecanoyl-[acyl-carrier protein]. (3R)-3-Hydroxydodecanoyl-[acyl-carrier protein] + NADP+ <=> 3-Oxododecanoyl-[acp] + NADPH + H+ (R04964, EC 1.1.1.100). Catalysed by 3-oxoacyl-[acyl-carrier protein] reductase: L11322_00243.
19. (3R)-3-Hydroxydodecanoyl-[acyl-carrier protein] <=> trans-Dodec-2-enoyl-[acp]. (3R)-3-Hydroxydodecanoyl-[acyl-carrier protein] <=> trans-Dodec-2-enoyl-[acp] + H2O (R04965, EC 4.2.1.59). Catalysed by 3-hydroxyacyl-[acyl-carrier-protein] dehydratase: L11322_00559.
20. trans-Dodec-2-enoyl-[acp] <=> Dodecanoyl-[acyl-carrier protein]. Dodecanoyl-[acyl-carrier protein] + NAD+ <=> trans-Dodec-2-enoyl-[acp] + NADH + H+ (R04724, EC 1.3.1.9). Catalysed by enoyl-[acyl-carrier protein] reductase I: L11322_00105. Alternatively: Dodecanoyl-[acyl-carrier protein] + NADP+ <=> trans-Dodec-2-enoyl-[acp] + NADPH + H+ (R04725, EC 1.3.1.10). Catalysed by enoyl-[acyl-carrier protein] reductase I: L11322_00105.
21. Dodecanoyl-[acyl-carrier protein] + Malonyl-[acyl-carrier protein] <=> 3-Oxotetradecanoyl-[acp]. Dodecanoyl-[acyl-carrier protein] + Malonyl-[acyl-carrier protein] <=> 3-Oxotetradecanoyl-[acp] + CO2 + Acyl-carrier protein (R04726, EC 2.3.1.179). Catalysed by 3-oxoacyl-[acyl-carrier-protein] synthase II: L11322_00819.
22. 3-Oxotetradecanoyl-[acp] <=> (3R)-3-Hydroxytetradecanoyl-[acyl-carrier protein]. (3R)-3-Hydroxytetradecanoyl-[acyl-carrier protein] + NADP+ <=> 3-Oxotetradecanoyl-[acp] + NADPH + H+ (R04566, EC 1.1.1.100). Catalysed by 3-oxoacyl-[acyl-carrier protein] reductase: L11322_00243.
23. (3R)-3-Hydroxytetradecanoyl-[acyl-carrier protein] <=> trans-Tetradec-2-enoyl-[acp]. (3R)-3-Hydroxytetradecanoyl-[acyl-carrier protein] <=> trans-Tetradec-2-enoyl-[acp] + H2O (R04568, EC 4.2.1.59). Catalysed by 3-hydroxyacyl-[acyl-carrier-protein] dehydratase: L11322_00559.
24. trans-Tetradec-2-enoyl-[acp] <=> Tetradecanoyl-[acp]. Tetradecanoyl-[acp] + NAD+ <=> trans-Tetradec-2-enoyl-[acp] + NADH + H+ (R04966, EC 1.3.1.9). Catalysed by enoyl-[acyl-carrier protein] reductase I: L11322_00105. Alternatively: Tetradecanoyl-[acp] + NADP+ <=> trans-Tetradec-2-enoyl-[acp] + NADPH + H+ (R04967, EC 1.3.1.10). Catalysed by enoyl-[acyl-carrier protein] reductase I: L11322_00105.
25. Tetradecanoyl-[acp] + Malonyl-[acyl-carrier protein] <=> 3-Oxohexadecanoyl-[acp]. Tetradecanoyl-[acp] + Malonyl-[acyl-carrier protein] <=> 3-Oxohexadecanoyl-[acp] + CO2 + Acyl-carrier protein (R04968, EC 2.3.1.179). Catalysed by 3-oxoacyl-[acyl-carrier-protein] synthase II: L11322_00819.
26. 3-Oxohexadecanoyl-[acp] <=> (3R)-3-Hydroxypalmitoyl-[acyl-carrier protein]. (3R)-3-Hydroxypalmitoyl-[acyl-carrier protein] + NADP+ <=> 3-Oxohexadecanoyl-[acp] + NADPH + H+ (R04543, EC 1.1.1.100). Catalysed by 3-oxoacyl-[acyl-carrier protein] reductase: L11322_00243.
27. (3R)-3-Hydroxypalmitoyl-[acyl-carrier protein] <=> trans-Hexadec-2-enoyl-[acp]. (3R)-3-Hydroxypalmitoyl-[acyl-carrier protein] <=> trans-Hexadec-2-enoyl-[acp] + H2O (R04544, EC 4.2.1.59). Catalysed by 3-hydroxyacyl-[acyl-carrier-protein] dehydratase: L11322_00559.
28. trans-Hexadec-2-enoyl-[acp] <=> Hexadecanoyl-[acp]. Hexadecanoyl-[acp] + NAD+ <=> trans-Hexadec-2-enoyl-[acp] + NADH + H+ (R04969, EC 1.3.1.9). Catalysed by enoyl-[acyl-carrier protein] reductase I: L11322_00105. Alternatively: Hexadecanoyl-[acp] + NADP+ <=> trans-Hexadec-2-enoyl-[acp] + NADPH + H+ (R04970, EC 1.3.1.10). Catalysed by enoyl-[acyl-carrier protein] reductase I: L11322_00105.

## Heme biosynthesis, plants and bacteria, glutamate => heme (module M00121, complete in this genome)
1. L-Glutamate <=> L-Glutamyl-tRNA(Glu). tRNA(Glu) + L-Glutamate + ATP <=> L-Glutamyl-tRNA(Glu) + Diphosphate + AMP (R05578, EC 6.1.1.17). Catalysed by glutamyl-tRNA synthetase: L11322_00465.
2. L-Glutamyl-tRNA(Glu) <=> (S)-4-Amino-5-oxopentanoate. L-Glutamyl-tRNA(Glu) + NADPH + H+ <=> (S)-4-Amino-5-oxopentanoate + tRNA(Glu) + NADP+ (R04109, EC 1.2.1.70). Catalysed by glutamyl-tRNA reductase: L11322_00697.
3. (S)-4-Amino-5-oxopentanoate <=> 5-Aminolevulinate. 5-Aminolevulinate <=> (S)-4-Amino-5-oxopentanoate (R02272, EC 5.4.3.8). Catalysed by glutamate-1-semialdehyde 2,1-aminomutase: L11322_00214.
4. 5-Aminolevulinate <=> Porphobilinogen. 2 5-Aminolevulinate <=> Porphobilinogen + 2 H2O (R00036, EC 4.2.1.24). Catalysed by porphobilinogen synthase: L11322_00665.
5. Porphobilinogen <=> Hydroxymethylbilane. 4 Porphobilinogen + H2O <=> Hydroxymethylbilane + 4 Ammonia (R00084, EC 2.5.1.61). Catalysed by hydroxymethylbilane synthase: L11322_00305.
6. Hydroxymethylbilane <=> Uroporphyrinogen III. Hydroxymethylbilane <=> Uroporphyrinogen III + H2O (R03165, EC 4.2.1.75). Catalysed by uroporphyrinogen-III synthase: L11322_00452.
7. Uroporphyrinogen III <=> Coproporphyrinogen III. Uroporphyrinogen III <=> Coproporphyrinogen III + 4 CO2 (R03197, EC 4.1.1.37). Catalysed by uroporphyrinogen decarboxylase: L11322_00792.
8. Coproporphyrinogen III <=> Protoporphyrinogen IX. Coproporphyrinogen III + 2 S-Adenosyl-L-methionine <=> Protoporphyrinogen IX + 2 CO2 + 2 L-Methionine + 2 5'-Deoxyadenosine (R06895, EC 1.3.98.3). Catalysed by oxygen-independent coproporphyrinogen III oxidase: L11322_00791.
9. Protoporphyrinogen IX <=> Protoporphyrin. Protoporphyrinogen IX + 3 Oxygen <=> Protoporphyrin + 3 Hydrogen peroxide (R03222, EC 1.3.3.4). Catalysed by protoporphyrinogen/coproporphyrinogen III oxidase: L11322_00790.
10. Protoporphyrin <=> Heme. Protoporphyrin + Fe2+ <=> Heme + 2 H+ (R00310, EC 4.98.1.1). Catalysed by protoporphyrin/coproporphyrin ferrochelatase: L11322_00510.

## Tetrahydrofolate biosynthesis, mediated by ribA and trpF, GTP => THF (module M00840, complete in this genome)
1. GTP <=> 2,5-Diamino-6-(5-phospho-D-ribosylamino)pyrimidin-4(3H)-one. GTP + 4 H2O <=> Formate + 2,5-Diamino-6-(5-phospho-D-ribosylamino)pyrimidin-4(3H)-one + 2 Orthophosphate (R00425, EC 3.5.4.25). Catalysed by 3,4-dihydroxy 2-butanone 4-phosphate synthase / GTP cyclohydrolase II: L11322_00772.
2. 2,5-Diamino-6-(5-phospho-D-ribosylamino)pyrimidin-4(3H)-one <=> Dihydroneopterin phosphate. 2,5-Diamino-6-(5-phospho-D-ribosylamino)pyrimidin-4(3H)-one <=> Dihydroneopterin phosphate + H2O (R11072, EC 4.2.1.160). Catalysed by 2,5-diamino-6-(5-phospho-D-ribosylamino)pyrimidin-4(3H)-one isomerase/dehydratase: L11322_00337.
3. Dihydroneopterin phosphate <=> 7,8-Dihydroneopterin. Reaction R04621. No gene is listed for this step.
4. 7,8-Dihydroneopterin <=> 6-(Hydroxymethyl)-7,8-dihydropterin. 7,8-Dihydroneopterin <=> Glycolaldehyde + 6-(Hydroxymethyl)-7,8-dihydropterin (R03504, EC 4.1.2.25). Catalysed by 7,8-dihydroneopterin aldolase/epimerase/oxygenase: L11322_00645.
5. 6-(Hydroxymethyl)-7,8-dihydropterin <=> 6-Hydroxymethyl-7,8-dihydropterin diphosphate. ATP + 6-(Hydroxymethyl)-7,8-dihydropterin <=> AMP + 6-Hydroxymethyl-7,8-dihydropterin diphosphate (R03503, EC 2.7.6.3). Catalysed by 2-amino-4-hydroxy-6-hydroxymethyldihydropteridine diphosphokinase / dihydropteroate synthase: L11322_00644.
6. From the product of step 4: 6-(Hydroxymethyl)-7,8-dihydropterin <=> Dihydropteroate. 6-(Hydroxymethyl)-7,8-dihydropterin + 4-Aminobenzoate <=> Dihydropteroate + H2O (R03066, EC 2.5.1.15). Catalysed by 2-amino-4-hydroxy-6-hydroxymethyldihydropteridine diphosphokinase / dihydropteroate synthase: L11322_00644.
7. From the product of step 5: 6-Hydroxymethyl-7,8-dihydropterin diphosphate <=> Dihydropteroate. 6-Hydroxymethyl-7,8-dihydropterin diphosphate + 4-Aminobenzoate <=> Diphosphate + Dihydropteroate (R03067, EC 2.5.1.15). Catalysed by 2-amino-4-hydroxy-6-hydroxymethyldihydropteridine diphosphokinase / dihydropteroate synthase: L11322_00644.
8. Dihydropteroate <=> Dihydrofolate. ATP + Dihydropteroate + L-Glutamate <=> ADP + Orthophosphate + Dihydrofolate (R02237, EC 6.3.2.12, 6.3.2.17). Catalysed by dihydrofolate synthase / folylpolyglutamate synthase: L11322_00642.
9. Dihydrofolate <=> Tetrahydrofolate. Tetrahydrofolate + NAD+ <=> Dihydrofolate + NADH + H+ (R00936, EC 1.5.1.3). Catalysed by dihydrofolate reductase: L11322_00643. Alternatively: Tetrahydrofolate + NADP+ <=> Dihydrofolate + NADPH + H+ (R00939, EC 1.5.1.3). Catalysed by dihydrofolate reductase: L11322_00643.

## Deoxyribonucleotide biosynthesis, ADP/GDP/CDP/UDP => dATP/dGTP/dCTP/dUTP (module M00053, complete in this genome)
1. ADP <=> dADP. dADP + Thioredoxin disulfide + H2O <=> Thioredoxin + ADP (R02017, EC 1.17.4.1). Catalysed by ribonucleoside-diphosphate reductase alpha chain: L11322_00880; ribonucleoside-diphosphate reductase beta chain: L11322_00881.
2. dADP <=> dATP. ATP + dADP <=> ADP + dATP (R01137, EC 2.7.4.6). Catalysed by nucleoside-diphosphate kinase: L11322_00526.
3. New starting compound: GDP <=> dGDP. dGDP + Thioredoxin disulfide + H2O <=> GDP + Thioredoxin (R02019, EC 1.17.4.1). Catalysed by ribonucleoside-diphosphate reductase alpha chain: L11322_00880; ribonucleoside-diphosphate reductase beta chain: L11322_00881.
4. dGDP <=> dGTP. ATP + dGDP <=> ADP + dGTP (R01857, EC 2.7.4.6). Catalysed by nucleoside-diphosphate kinase: L11322_00526.
5. New starting compound: CDP <=> dCDP. dCDP + Thioredoxin disulfide + H2O <=> Thioredoxin + CDP (R02024, EC 1.17.4.1). Catalysed by ribonucleoside-diphosphate reductase alpha chain: L11322_00880; ribonucleoside-diphosphate reductase beta chain: L11322_00881.
6. dCDP <=> dCTP. ATP + dCDP <=> ADP + dCTP (R02326, EC 2.7.4.6). Catalysed by nucleoside-diphosphate kinase: L11322_00526.
7. New starting compound: UDP <=> dUDP. dUDP + Thioredoxin disulfide + H2O <=> Thioredoxin + UDP (R02018, EC 1.17.4.1). Catalysed by ribonucleoside-diphosphate reductase alpha chain: L11322_00880; ribonucleoside-diphosphate reductase beta chain: L11322_00881.
8. dUDP <=> dUTP. ATP + dUDP <=> ADP + dUTP (R02331, EC 2.7.4.6). Catalysed by nucleoside-diphosphate kinase: L11322_00526.

## Shikimate pathway, phosphoenolpyruvate + erythrose-4P => chorismate (module M00022, complete in this genome)
1. Phosphoenolpyruvate + D-Erythrose 4-phosphate <=> 2-Dehydro-3-deoxy-D-arabino-heptonate 7-phosphate. Phosphoenolpyruvate + D-Erythrose 4-phosphate + H2O <=> 2-Dehydro-3-deoxy-D-arabino-heptonate 7-phosphate + Orthophosphate (R01826, EC 2.5.1.54). Catalysed by 3-deoxy-7-phosphoheptulonate synthase: L11322_00396.
2. 2-Dehydro-3-deoxy-D-arabino-heptonate 7-phosphate <=> 3-Dehydroquinate. 2-Dehydro-3-deoxy-D-arabino-heptonate 7-phosphate <=> 3-Dehydroquinate + Orthophosphate (R03083, EC 4.2.3.4). Catalysed by 3-dehydroquinate synthase: L11322_00383.
3. 3-Dehydroquinate <=> 3-Dehydroshikimate. 3-Dehydroquinate <=> 3-Dehydroshikimate + H2O (R03084, EC 4.2.1.10). Catalysed by 3-dehydroquinate dehydratase / shikimate dehydrogenase: L11322_00384.
4. 3-Dehydroshikimate <=> Shikimate. Shikimate + NADP+ <=> 3-Dehydroshikimate + NADPH + H+ (R02413, EC 1.1.1.25). Catalysed by 3-dehydroquinate dehydratase / shikimate dehydrogenase: L11322_00384.
5. Shikimate <=> Shikimate 3-phosphate. ATP + Shikimate <=> ADP + Shikimate 3-phosphate (R02412, EC 2.7.1.71). Catalysed by shikimate kinase: L11322_00381.
6. Shikimate 3-phosphate <=> 5-O-(1-Carboxyvinyl)-3-phosphoshikimate. Phosphoenolpyruvate + Shikimate 3-phosphate <=> Orthophosphate + 5-O-(1-Carboxyvinyl)-3-phosphoshikimate (R03460, EC 2.5.1.19). Catalysed by 3-phosphoshikimate 1-carboxyvinyltransferase: L11322_00380.
7. 5-O-(1-Carboxyvinyl)-3-phosphoshikimate <=> Chorismate. 5-O-(1-Carboxyvinyl)-3-phosphoshikimate <=> Chorismate + Orthophosphate (R01714, EC 4.2.3.5). Catalysed by chorismate synthase: L11322_00382.

## Pyrimidine ribonucleotide biosynthesis, UMP => UDP/UTP,CDP/CTP (module M00052, complete in this genome)
1. UMP <=> UDP. ATP + UMP <=> ADP + UDP (R00158, EC 2.7.4.22). Catalysed by uridylate kinase: L11322_00716.
2. UDP <=> UTP. ATP + UDP <=> ADP + UTP (R00156, EC 2.7.4.6). Catalysed by nucleoside-diphosphate kinase: L11322_00526.
3. UTP <=> CTP. ATP + UTP + Ammonia <=> ADP + Orthophosphate + CTP (R00571, EC 6.3.4.2). Catalysed by CTP synthase: L11322_00185. Alternatively: ATP + UTP + L-Glutamine + H2O <=> ADP + Orthophosphate + CTP + L-Glutamate (R00573, EC 6.3.4.2). Catalysed by CTP synthase: L11322_00185.
4. CTP <=> CDP. ATP + CDP <=> ADP + CTP (R00570, EC 2.7.4.6). Catalysed by nucleoside-diphosphate kinase: L11322_00526.

## Citrate cycle, second carbon oxidation, 2-oxoglutarate => oxaloacetate (module M00011, complete in this genome)
1. 2-Oxoglutarate + Enzyme N6-(lipoyl)lysine => [Dihydrolipoyllysine-residue succinyltransferase] S-succinyldihydrolipoyllysine. 2-Oxoglutarate + Thiamin diphosphate <=> 3-Carboxy-1-hydroxypropyl-ThPP + CO2 (R00621, EC 1.2.4.2). Catalysed by 2-oxoglutarate dehydrogenase E1 component: L11322_00056. Then: 3-Carboxy-1-hydroxypropyl-ThPP + Enzyme N6-(lipoyl)lysine <=> [Dihydrolipoyllysine-residue succinyltransferase] S-succinyldihydrolipoyllysine + Thiamin diphosphate (R03316, EC 1.2.4.2). Catalysed by 2-oxoglutarate dehydrogenase E1 component: L11322_00056. Alternatively: 2-Oxoglutarate + Enzyme N6-(lipoyl)lysine <=> [Dihydrolipoyllysine-residue succinyltransferase] S-succinyldihydrolipoyllysine + CO2 (R01700, EC 1.2.4.2). Catalysed by 2-oxoglutarate dehydrogenase E1 component: L11322_00056.
2. [Dihydrolipoyllysine-residue succinyltransferase] S-succinyldihydrolipoyllysine => Succinyl-CoA + Enzyme N6-(dihydrolipoyl)lysine. Succinyl-CoA + Enzyme N6-(dihydrolipoyl)lysine <=> CoA + [Dihydrolipoyllysine-residue succinyltransferase] S-succinyldihydrolipoyllysine (R02570, EC 2.3.1.61). Catalysed by 2-oxoglutarate dehydrogenase E2 component (dihydrolipoamide succinyltransferase): L11322_00057, L11322_00415.
3. Enzyme N6-(dihydrolipoyl)lysine <=> Enzyme N6-(lipoyl)lysine. Enzyme N6-(dihydrolipoyl)lysine + NAD+ <=> Enzyme N6-(lipoyl)lysine + NADH + H+ (R07618, EC 1.8.1.4). Catalysed by dihydrolipoyl dehydrogenase: L11322_00585.
4. Succinyl-CoA <=> Succinate. ATP + Succinate + CoA <=> ADP + Orthophosphate + Succinyl-CoA (R00405, EC 6.2.1.5). Catalysed by succinyl-CoA synthetase alpha subunit: L11322_00875; succinyl-CoA synthetase beta subunit: L11322_00874.
5. Succinate <=> Fumarate. Quinone + Succinate <=> Hydroquinone + Fumarate (R02164, EC 1.3.5.1). Catalysed by succinate dehydrogenase flavoprotein subunit: L11322_00620; succinate dehydrogenase iron-sulfur subunit: L11322_00619; succinate dehydrogenase cytochrome b subunit: L11322_00621.
6. Fumarate <=> (S)-Malate. (S)-Malate <=> Fumarate + H2O (R01082, EC 4.2.1.2). Catalysed by fumarate hydratase, class II: L11322_00912.
7. (S)-Malate <=> Oxaloacetate. (S)-Malate + NAD+ <=> Oxaloacetate + NADH + H+ (R00342, EC 1.1.1.37). Catalysed by malate dehydrogenase: L11322_00390.

## Glycolysis, core module involving three-carbon compounds (module M00002, complete in this genome)
1. Glycerone phosphate <=> D-Glyceraldehyde 3-phosphate. D-Glyceraldehyde 3-phosphate <=> Glycerone phosphate (R01015, EC 5.3.1.1). Catalysed by triosephosphate isomerase (TIM): L11322_00338.
2. D-Glyceraldehyde 3-phosphate <=> 3-Phospho-D-glyceroyl phosphate. Reaction R01061 or R01063. No gene is listed for this step.
3. 3-Phospho-D-glyceroyl phosphate <=> 3-Phospho-D-glycerate. ATP + 3-Phospho-D-glycerate <=> ADP + 3-Phospho-D-glyceroyl phosphate (R01512, EC 2.7.2.3). Catalysed by phosphoglycerate kinase: L11322_00733.
4. 3-Phospho-D-glycerate <=> 2-Phospho-D-glycerate. 2-Phospho-D-glycerate <=> 3-Phospho-D-glycerate (R01518, EC 5.4.2.11). Catalysed by 2,3-bisphosphoglycerate-dependent phosphoglycerate mutase: L11322_00763.
5. 2-Phospho-D-glycerate <=> Phosphoenolpyruvate. 2-Phospho-D-glycerate <=> Phosphoenolpyruvate + H2O (R00658, EC 4.2.1.11). Catalysed by enolase 1/2/3: L11322_00615.
6. Phosphoenolpyruvate <=> Pyruvate. ATP + Pyruvate <=> ADP + Phosphoenolpyruvate (R00200, EC 2.7.1.40). Catalysed by pyruvate kinase: L11322_00343.

## Pentose phosphate pathway, oxidative phase, glucose-6P => ribulose-5P (module M00006, complete in this genome)
1. beta-D-Glucose 6-phosphate <=> D-Glucono-1,5-lactone 6-phosphate. beta-D-Glucose 6-phosphate + NADP+ <=> D-Glucono-1,5-lactone 6-phosphate + NADPH + H+ (R02736, EC 1.1.1.363, 1.1.1.49). Catalysed by glucose-6-phosphate 1-dehydrogenase: L11322_00187. Alternatively: beta-D-Glucose 6-phosphate + NAD+ <=> D-Glucono-1,5-lactone 6-phosphate + NADH + H+ (R10907, EC 1.1.1.363). Catalysed by glucose-6-phosphate 1-dehydrogenase: L11322_00187.
2. D-Glucono-1,5-lactone 6-phosphate <=> 6-Phospho-D-gluconate. D-Glucono-1,5-lactone 6-phosphate + H2O <=> 6-Phospho-D-gluconate (R02035, EC 3.1.1.31). Catalysed by 6-phosphogluconolactonase: L11322_00188.
3. 6-Phospho-D-gluconate <=> D-Ribulose 5-phosphate. 6-Phospho-D-gluconate + NADP+ <=> D-Ribulose 5-phosphate + CO2 + NADPH + H+ (R01528, EC 1.1.1.44). Catalysed by 6-phosphogluconate dehydrogenase: L11322_00066. Alternatively: 6-Phospho-D-gluconate + NAD+ <=> D-Ribulose 5-phosphate + CO2 + NADH + H+ (R10221, EC 1.1.1.343). Catalysed by 6-phosphogluconate dehydrogenase: L11322_00066.

## Fatty acid biosynthesis, initiation (module M00082, complete in this genome)
1. Acetyl-CoA <=> Malonyl-CoA. ATP + Acetyl-CoA + HCO3- <=> ADP + Orthophosphate + Malonyl-CoA (R00742, EC 6.4.1.2). Catalysed by acetyl-CoA carboxylase, biotin carboxylase subunit: L11322_00126; acetyl-CoA carboxylase carboxyl transferase subunit alpha: L11322_00271; acetyl-CoA carboxylase carboxyl transferase subunit beta: L11322_00299; acetyl-CoA carboxylase biotin carboxyl carrier protein: L11322_00125.
2. Malonyl-CoA <=> Malonyl-[acyl-carrier protein]. Malonyl-CoA + Acyl-carrier protein <=> CoA + Malonyl-[acyl-carrier protein] (R01626, EC 2.3.1.39). Catalysed by [acyl-carrier-protein] S-malonyltransferase: L11322_00244.
3. From the substrate of step 1: Acetyl-CoA <=> Acetyl-[acyl-carrier protein]. Reaction R01624. No gene is listed for this step.
4. Acetyl-[acyl-carrier protein] + Malonyl-[acyl-carrier protein] <=> Acetoacetyl-[acp]. Reaction R04355 (L11322_00819), as in step 1 of module M00083.
- Alternative to steps 3-4: Acetyl-CoA + Malonyl-[acyl-carrier protein] <=> Acetoacetyl-[acp]. Acetyl-CoA + Malonyl-[acyl-carrier protein] <=> Acetoacetyl-[acp] + CoA + CO2 (R10707, EC 2.3.1.180). Catalysed by 3-oxoacyl-[acyl-carrier-protein] synthase III: L11322_00245.

## UDP-GlcNAc biosynthesis, prokaryotes, Fru-6P => UDP-GlcNAc (module M00909, complete in this genome)
1. D-Fructose 6-phosphate <=> D-Glucosamine 6-phosphate. L-Glutamine + D-Fructose 6-phosphate <=> L-Glutamate + D-Glucosamine 6-phosphate (R00768, EC 2.6.1.16). Catalysed by glutamine---fructose-6-phosphate transaminase (isomerizing): L11322_00868.
2. D-Glucosamine 6-phosphate <=> alpha-D-Glucosamine 1-phosphate. alpha-D-Glucosamine 1-phosphate <=> D-Glucosamine 6-phosphate (R02060, EC 5.4.2.10). Catalysed by phosphoglucosamine mutase: L11322_00867.
3. alpha-D-Glucosamine 1-phosphate <=> N-Acetyl-alpha-D-glucosamine 1-phosphate. Acetyl-CoA + alpha-D-Glucosamine 1-phosphate <=> CoA + N-Acetyl-alpha-D-glucosamine 1-phosphate (R05332, EC 2.3.1.157). Catalysed by glucosamine-1-phosphate N-acetyltransferase: L11322_00660.
4. N-Acetyl-alpha-D-glucosamine 1-phosphate <=> UDP-N-acetyl-alpha-D-glucosamine. UTP + N-Acetyl-alpha-D-glucosamine 1-phosphate <=> Diphosphate + UDP-N-acetyl-alpha-D-glucosamine (R00416, EC 2.7.7.23). Catalysed by UDP-N-acetylglucosamine/UDP-N-acetylgalactosamine diphosphorylase: L11322_00756.

## Pentose phosphate pathway, non-oxidative phase, fructose-6P => ribose-5P (module M00007, complete in this genome)
1. D-Fructose 6-phosphate + D-Glyceraldehyde 3-phosphate <=> D-Erythrose 4-phosphate + D-Xylulose 5-phosphate (R01067, EC 2.2.1.1). Catalysed by transketolase: L11322_00798.
2. D-Erythrose 4-phosphate + D-Fructose 6-phosphate <=> Sedoheptulose 7-phosphate + D-Glyceraldehyde 3-phosphate. Reaction R08575. No gene is listed for this step.
3. Sedoheptulose 7-phosphate + D-Glyceraldehyde 3-phosphate <=> D-Ribose 5-phosphate + D-Xylulose 5-phosphate (R01641, EC 2.2.1.1). Catalysed by transketolase: L11322_00798.
4. D-Xylulose 5-phosphate <=> D-Ribulose 5-phosphate. D-Ribulose 5-phosphate <=> D-Xylulose 5-phosphate (R01529, EC 5.1.3.1). Catalysed by ribulose-phosphate 3-epimerase: L11322_00123.
5. D-Ribulose 5-phosphate <=> D-Ribose 5-phosphate. Reaction R01056. No gene is listed for this step.

## Phosphatidylethanolamine (PE) biosynthesis, PA => PS => PE (module M00093, complete in this genome)
1. Phosphatidate <=> CDP-diacylglycerol. CTP + Phosphatidate <=> Diphosphate + CDP-diacylglycerol (R01799, EC 2.7.7.41). Catalysed by phosphatidate cytidylyltransferase: L11322_00471.
2. CDP-diacylglycerol <=> Phosphatidylserine. CDP-diacylglycerol + L-Serine <=> CMP + Phosphatidylserine (R01800, EC 2.7.8.8). Catalysed by CDP-diacylglycerol---serine O-phosphatidyltransferase: L11322_00879.
3. Phosphatidylserine <=> Phosphatidylethanolamine. Phosphatidylserine <=> Phosphatidylethanolamine + CO2 (R02055, EC 4.1.1.65). Catalysed by phosphatidylserine decarboxylase: L11322_00739.

## Glycogen biosynthesis, glucose-1P => glycogen/starch (module M00854, complete in this genome)
1. D-Glucose 1-phosphate <=> UDP-glucose. Reaction R00289. No gene is listed for this step.
2. UDP-glucose <=> Amylose. Reaction R00292. No gene is listed for this step.
3. From the substrate of step 1: D-Glucose 1-phosphate <=> ADP-glucose. ATP + D-Glucose 1-phosphate <=> Diphosphate + ADP-glucose (R00948, EC 2.7.7.27). Catalysed by glucose-1-phosphate adenylyltransferase: L11322_00514.
4. ADP-glucose <=> Amylose. ADP-glucose + Amylose <=> ADP + Amylose (R02421, EC 2.4.1.21). Catalysed by starch synthase: L11322_00846.
5. Amylose <=> Starch (R02110, EC 2.4.1.18). Catalysed by 1,4-alpha-glucan branching enzyme: L11322_00925.

## Pentose phosphate pathway (Pentose phosphate cycle) (module M00004, partly present)
1. beta-D-Glucose 6-phosphate <=> D-Glucono-1,5-lactone 6-phosphate. Reaction R02736 (L11322_00187), as in step 1 of module M00006. Alternatively: Reaction R10907 (L11322_00187), as in step 1 of module M00006.
2. D-Glucono-1,5-lactone 6-phosphate <=> 6-Phospho-D-gluconate. Reaction R02035 (L11322_00188), as in step 2 of module M00006.
3. 6-Phospho-D-gluconate <=> D-Ribulose 5-phosphate. Reaction R01528 (L11322_00066), as in step 3 of module M00006. Alternatively: Reaction R10221 (L11322_00066), as in step 3 of module M00006.
4. D-Ribulose 5-phosphate <=> D-Xylulose 5-phosphate. Reaction R01529 (L11322_00123), as in step 4 of module M00007.
5. From the product of step 3: D-Ribulose 5-phosphate <=> D-Ribose 5-phosphate. Reaction R01056. No gene is listed for this step.
6. D-Ribose 5-phosphate + D-Xylulose 5-phosphate <=> Sedoheptulose 7-phosphate + D-Glyceraldehyde 3-phosphate. Reaction R01641 (L11322_00798), as in step 3 of module M00007.
7. Sedoheptulose 7-phosphate + D-Glyceraldehyde 3-phosphate <=> D-Erythrose 4-phosphate + D-Fructose 6-phosphate. Reaction R08575. No gene is listed for this step.
8. D-Erythrose 4-phosphate + D-Xylulose 5-phosphate <=> D-Fructose 6-phosphate + D-Glyceraldehyde 3-phosphate. Reaction R01067 (L11322_00798), as in step 1 of module M00007.
9. D-Fructose 6-phosphate <=> alpha-D-Glucose 6-phosphate. alpha-D-Glucose 6-phosphate <=> D-Fructose 6-phosphate (R13199, EC 5.3.1.9). Catalysed by glucose-6-phosphate isomerase: L11322_00392.
10. alpha-D-Glucose 6-phosphate <=> beta-D-Glucose 6-phosphate (R02739, EC 5.3.1.9). Catalysed by glucose-6-phosphate isomerase: L11322_00392.

## Riboflavin biosynthesis, plants and bacteria, GTP => riboflavin/FMN/FAD (module M00125, partly present)
1. GTP <=> 2,5-Diamino-6-(5-phospho-D-ribosylamino)pyrimidin-4(3H)-one. Reaction R00425 (L11322_00772), as in step 1 of module M00840.
2. 2,5-Diamino-6-(5-phospho-D-ribosylamino)pyrimidin-4(3H)-one <=> 5-Amino-6-(5'-phosphoribosylamino)uracil. 2,5-Diamino-6-(5-phospho-D-ribosylamino)pyrimidin-4(3H)-one + H2O <=> 5-Amino-6-(5'-phosphoribosylamino)uracil + Ammonia (R03459, EC 3.5.4.26). Catalysed by diaminohydroxyphosphoribosylaminopyrimidine deaminase / 5-amino-6-(5-phosphoribosylamino)uracil reductase: L11322_00771.
